Acarbose and validamycin biosynthesis - Methanobacterium sp. MZ-A1
KEGG pathway metn00525
Organism: Methanobacterium sp. MZ-A1 (Prokaryotes > Archaea > Methanobacteriota > Methanobacterium)
Derived from the reference map by orthology, which does not show that the pathway is active here.
Class: Metabolism > Biosynthesis of other secondary metabolites

Reactions
  D-Glucose 1-phosphate => dTDP-glucose. dTTP + D-Glucose 1-phosphate <=> Diphosphate + dTDP-glucose (R02328, EC 2.7.7.24). Catalysed by glucose-1-phosphate thymidylyltransferase: BK008_12165; UDP-N-acetylglucosamine diphosphorylase / glucose-1-phosphate thymidylyltransferase / UDP-N-acetylgalactosamine diphosphorylase / glucosamine-1-phosphate N-acetyltransferase / galactosamine-1-phosphate N-acetyltransferase: BK008_07835.
  dTDP-glucose => dTDP-4-oxo-6-deoxy-D-glucose. dTDP-glucose <=> dTDP-4-oxo-6-deoxy-D-glucose + H2O (R06513, EC 4.2.1.46). Catalysed by dTDP-glucose 4,6-dehydratase: BK008_07330.
